A KEGG organism pathway
Organism: Burkholderia plantarii PG1 (Prokaryotes > Bacteria > Betaproteobacteria > Burkholderia)
Genes are placed on KEGG's reference pathway by orthology. The organism may not use every step.

[Reactions]
  dTDP-glucose => dTDP-4-oxo-6-deoxy-D-glucose. dTDP-glucose <=> dTDP-4-oxo-6-deoxy-D-glucose + H2O (R06513, EC 4.2.1.46). Catalysed by dTDP-glucose 4,6-dehydratase: rfbB1 (BGL_1c07240), rfbB (BGL_2c19110).
  3,5-Dihydroxyphenylglyoxylate => 3,5-Dihydroxy-phenylglycine. 3,5-Dihydroxy-phenylglycine + 2-Oxoglutarate <=> 3,5-Dihydroxyphenylglyoxylate + L-Glutamate (R06634, EC 2.6.1.103). Catalysed by (S)-3,5-dihydroxyphenylglycine transaminase: BGL_1c14500.
  L-Tyrosine + 4-Hydroxyphenylglyoxylate => 3-(4-Hydroxyphenyl)pyruvate + L-4-Hydroxyphenylglycine. 4-Hydroxyphenylglyoxylate + L-Tyrosine <=> L-4-Hydroxyphenylglycine + 3-(4-Hydroxyphenyl)pyruvate (R06626, EC 2.6.1.103). Catalysed by (S)-3,5-dihydroxyphenylglycine transaminase: BGL_1c14500.
  (S)-4-Hydroxymandelate => 4-Hydroxyphenylglyoxylate. (S)-4-Hydroxymandelate + Oxygen <=> 4-Hydroxyphenylglyoxylate + Hydrogen peroxide (R06633, EC 1.1.3.46). Catalysed by 4-hydroxymandelate oxidase: BGL_1c27020.

The pathway described above: Biosynthesis of vancomycin group antibiotics - Burkholderia plantarii PG1
KEGG pathway bgp01055
Class: Metabolism > Metabolism of terpenoids and polyketides
